Inositol phosphate metabolism in Chlamydia trachomatis L2b/8200/07
Subsystem of Path2Models BMID000000142329, a genome-scale metabolic model of Chlamydia trachomatis L2b/8200/07. It holds 1 reaction and 2 genes.
The model assigns no subsystems; reactions are grouped by the KEGG pathway of their KEGG reaction, so a group may be only a fragment of its pathway. Arrows are two-way because the pipeline did not curate directions.

- glycerone phosphate <-> D-glyceraldehyde 3-phosphate in the intracellular. D-glyceraldehyde-3-phosphate aldose-ketose-isomerase (EC 5.3.1.1), encoded by L2B8200_00337 or MetaCyc_GJU4_346_MONOMER.

Genes: L2B8200_00337, MetaCyc_GJU4_346_MONOMER